Pathway: Nucleotide excision repair - Caulobacter sp. FWC26
KEGG pathway cauf03420
Organism: Caulobacter sp. FWC26 (Prokaryotes > Bacteria > Alphaproteobacteria > Caulobacter)
Genes are placed on KEGG's reference pathway by orthology. The organism may not use every step.
Only part of this genome's gene assignments is listed here.
Class: Genetic Information Processing > Replication and repair

[Genes]
* CSW63_10490: DNA ligase (NAD(+)) LigA [K01972; EC 6.5.1.2]
* polA (CSW63_02755): DNA polymerase I [K02335; EC 2.7.7.7]
* CSW63_10525: DNA helicase II [K03657; EC 5.6.2.4]
* uvrA (CSW63_07770): excinuclease ABC subunit A [K03701]
* uvrB (CSW63_06560): excinuclease ABC subunit B [K03702]
* uvrC (CSW63_07005): excinuclease ABC subunit C [K03703]
* mfd (CSW63_12265): transcription-repair coupling factor [K03723; EC 5.6.2.4]
